Methionine and cysteine metabolism in Salmonella enterica subsp enterica serovar Enteritidis str 607308 19
Subsystem of AGORA2 Salmonella enterica subsp enterica serovar Enteritidis str 607308 19, a genome-scale metabolic model of Salmonella enterica subsp enterica serovar Enteritidis str 607308 19, version 2.01. It holds 20 reactions and 22 genes.

1. Methyltransferase, EC 2.1.1.-
   5 Methyltetrahydropteroyltri L glutamate + S-Adenosyl-L-homocysteine + H+ <-> S-Adenosyl-L-methionine + Tetrahydropteroyltri L glutamate  (cytosol)
   Genes: SEEE0819_RS38250
   MetaNetX MNXR29256

2. S-adenosylhomocysteine nucleosidase reversible, EC 3.2.2.9
   S-Adenosyl-L-homocysteine + H2O <-> Adenine + S-Ribosyl-L-homocysteine  (cytosol)
   Genes: SEEE0819_RS33775 and SEEE0819_RS33775
   MetaNetX MNXR579

3. S-ribosylhomocysteine cleavage enzyme, EC 4.4.1.21
   S-Ribosyl-L-homocysteine -> 4,5-dihydroxy-2,3-pentanedione + L-homocysteine  (cytosol)
   Genes: SEEE0819_RS39720
   MetaNetX MNXR4623

4. Cystathionine Beta-Synthase, EC 4.2.1.22
   L-homocysteine + L-serine -> L-cystathionine + H2O  (cytosol)
   Genes: 887069.3.3679_7.peg or 887069.3.637_5.peg
   Rhea 10115; KEGG R01290; MetaNetX MNXR97019

5. cystathionine b-lyase, EC 4.4.1.8
   L-cystathionine + H2O -> L-homocysteine + Ammonium + Pyruvate  (cytosol)
   Genes: 887069.3.1631_18.peg
   MetaNetX MNXR93712

6. Methionine Synthase, EC 2.1.1.13
   5-Methyltetrahydrofolate + L-homocysteine -> H+ + L-methionine + 5,6,7,8-Tetrahydrofolate  (cytosol)
   Genes: 887069.3.1250.peg
   Rhea 11175; KEGG R00946; MetaNetX MNXR101481

7. Methionine Adenosyltransferase, EC 2.5.1.6
   ATP + H2O + L-methionine -> S-Adenosyl-L-methionine + phosphate + Diphosphate  (cytosol)
   Genes: SEEE0819_RS31400
   Rhea 21083; KEGG R00177; MetaNetX MNXR101407

8. L-methionine-S-oxide reductase, reversible, EC 1.8.4.13, 1.8.4.14
   L-Methionine Sulfoxide + Reduced thioredoxin <-> H2O + L-methionine + Oxidized thioredoxin  (cytosol)
   Genes: SEEE0819_RS29015
   MetaNetX MNXR83306

9. cysteine synthase (Thiosulfate), EC 2.5.1.47
   O-Acetyl-L-serine + Reduced thioredoxin + thiosulfate(2-) <-> Acetate + L-cysteine + H+ + Sulfite + Oxidized thioredoxin  (cytosol)
   Genes: SEEE0819_RS27170
   MetaNetX MNXR82091

10. Cysteine Desulfhydrase, EC 4.4.1.1
   L-cysteine + H2O -> Hydrogen sulfide + Ammonium + Pyruvate  (cytosol)
   Genes: SEEE0819_RS31750
   MetaNetX MNXR82085

11. cysteine synthase, EC 2.5.1.47
   O-Acetyl-L-serine + Hydrogen sulfide -> Acetate + L-cysteine + H+  (cytosol)
   Genes: 887069.3.3679_7.peg or 887069.3.637_5.peg
   MetaNetX MNXR30965

12. O-Acetyl-L-homoserine succinate-lyase (adding cysteine), EC 2.5.1.48
   O-Acetyl-L-homoserine + L-cysteine -> Acetate + L-cystathionine + H+  (cytosol)
   Genes: 887069.3.586.peg
   MetaNetX MNXR79604

13. O-succinylhomoserine lyase reversible, EC 4.2.99.9
   L-cysteine + O-Succinyl-L-homoserine <-> L-cystathionine + H+ + Succinate  (cytosol)
   Genes: SEEE0819_RS26915
   MetaNetX MNXR15065

14. O-succinylhomoserine lyase (elimination), reversible, EC 4.2.99.9
   H2O + O-Succinyl-L-homoserine <-> 2-Oxobutanoate + H+ + Ammonium + Succinate  (cytosol)
   Genes: SEEE0819_RS26915
   MetaNetX MNXR84197

15. 5 methyltetrahydropteroyltriglutamate homocysteine S methyltransferase, EC 2.1.1.14
   5 Methyltetrahydropteroyltri L glutamate + L-homocysteine -> L-methionine + Tetrahydropteroyltri L glutamate  (cytosol)
   Genes: 887069.3.3004_18.peg
   MetaNetX MNXR7613

16. homoserine O-succinyltransferase, EC 2.3.1.46
   L-homoserine + Succinyl-CoA -> CoA + O-Succinyl-L-homoserine  (cytosol)
   Genes: 887069.3.1258.peg
   MetaNetX MNXR3051

17. RE3009C
   Phosphoadenosine phosphosulfate + Reduced thioredoxin -> 2 H+ + adenosine 3,5-bismonophosphate(4-) + Sulfite + Oxidized thioredoxin  (cytosol)
   Genes: unknown gene and SEEE0819_RS30655
   MetaNetX MNXR83571

18. Serine acetyltransferase (EC 2.3.1.30)
   Acetyl-CoA + L-serine -> O-Acetyl-L-serine + CoA  (cytosol)
   Genes: 887069.3.1834_1.peg
   MetaNetX MNXR4808

19. 2-keto-4-methylthiobutyrate transamination, EC 2.6.1.5, 2.6.1.57
   2-keto-4-methylthiobutyrate + L-glutamate -> 2-Oxoglutarate + L-methionine  (cytosol)
   Genes: SEEE0819_RS40700
   KEGG R07396; MetaNetX MNXR95923

20. L-Serine Ammonia-Lyase Ec:4.3.1.17
   L-serine -> Ammonium + Pyruvate  (cytosol)
   Genes: (SEEE0819_RS30805 or SEEE0819_RS32145 or SEEE0819_RS27770 or SEEE0819_RS46050) and (SEEE0819_RS27770 or SEEE0819_RS32145 or SEEE0819_RS46050 or SEEE0819_RS30805)
   MetaNetX MNXR84190

Genes: SEEE0819_RS38250, SEEE0819_RS33775, SEEE0819_RS31750, 887069.3.3679_7.peg, 887069.3.637_5.peg, SEEE0819_RS27170, 887069.3.1631_18.peg, 887069.3.1258.peg, SEEE0819_RS31400, 887069.3.586.peg, 887069.3.1250.peg, SEEE0819_RS29015, 887069.3.3004_18.peg, SEEE0819_RS30655, SEEE0819_RS39720, 887069.3.1834_1.peg, SEEE0819_RS26915, SEEE0819_RS40700, SEEE0819_RS30805, SEEE0819_RS32145, SEEE0819_RS27770, SEEE0819_RS46050